One subsystem of NCI_H226 (SysBioChalmers/EnzymeConstrained_humanModels), a genome-scale metabolic model of Homo sapiens: 6 reactions.

- NADP+ [cytosol] + NADPH [nucleus] <=> NADP+ [nucleus] + NADPH [cytosol]. HMR_9725, no gene assigned.
- 0.0721 glycyl-tRNA(gly) + 0.0801 L-alanyl-tRNA(ala) + 0.0512 L-arginyl-tRNA(arg) + 0.0375 L-asparaginyl-tRNA(asn) + 0.0556 L-aspartyl-tRNA(asp) + 0.0183 L-cysteinyl-tRNA(cys) + 0.0428 L-glutaminyl-tRNA(gln) + 0.0783 L-glutamyl-tRNA(glu) + 0.0228 L-histidyl-tRNA(his) + 0.0442 L-isoleucyl-tRNA(ile) + 0.0911 L-leucyl-tRNA(leu) + 0.0719 L-lysyl-tRNA(lys) + 0.0222 L-methionyl-tRNA(met) + 0.0368 L-phenylalanyl-tRNA(phe) + 0.051 L-prolyl-tRNA(pro) + 0.0661 L-seryl-tRNA(ser) + 0.0535 L-threonyl-tRNA(thr) + 0.0098 L-tryptophanyl-tRNA(trp) + 0.0281 L-tyrosyl-tRNA(tyr) + 0.0667 L-valyl-tRNA(val) => 0.0801 tRNA(ala) + 0.0512 tRNA(arg) + 0.0375 tRNA(asn) + 0.0556 tRNA(asp) + 0.0183 tRNA(cys) + 0.0428 tRNA(gln) + 0.0783 tRNA(glu) + 0.0721 tRNA(gly) + 0.0228 tRNA(his) + 0.0442 tRNA(ile) + 0.0911 tRNA(leu) + 0.0719 tRNA(lys) + 0.0222 tRNA(met) + 0.0368 tRNA(phe) + 0.051 tRNA(pro) + 0.0661 tRNA(ser) + 0.0535 tRNA(thr) + 0.0098 tRNA(trp) + 0.0281 tRNA(tyr) + 0.0667 tRNA(val) + protein pool biomass in the cytosol. Protein pool for biomass reaction, no gene assigned.
- 45 ATP [cytosol] + 0.0267 DNA [nucleus] + 45 H2O [cytosol] + 0.1124 RNA [cytosol] + 0.4062 glycogen [cytosol] + 0.0012 cofactor pool biomass [cytosol] + 5.3375 protein pool biomass [cytosol] + 0.2212 lipid pool biomass [cytosol] + 0.4835 metabolite pool biomass [cytosol] => 45 H+ [cytosol] + 45 Pi [cytosol] + biomass [cytosol]. Generic human cell biomass reaction, no gene assigned.
- 0.1155 cholesterol + 0.0115 cholesterol-ester pool + 0.0205 CL pool + 0.5029 PC-LD pool + 0.1905 PE-LD pool + 0.0692 PI pool + 0.019 PS-LD pool + 0.0613 SM pool + 0.0096 PG-CL pool => lipid pool biomass in the cytosol. Lipid pool for biomass reaction, no gene assigned.
- 0.0043 (S)-dihydroorotate + 0.0014 2,3-bisphospho-D-glycerate + 0.0022 3-phospho-D-glycerate + 0.0025 3-phosphoserine + 0.0002 acetyl-CoA + 0.0033 ADP + 0.0046 AKG + 0.0404 alanine + 0.0002 AMP + 0.0015 arginine + 0.0012 asparagine + 0.0865 aspartate + 0.0271 ATP + 0.0034 citrate + 0.0234 CoA + 0.0052 CTP + 0.0005 cysteine + 0.0001 dAMP + 0.0002 dCMP + 0.0094 DHAP + 0.0088 fructose-1,6-bisphosphate + 0.0006 fructose-6-phosphate + 0.0028 fumarate + 0.0008 GAP + 0.0002 GDP + 0.0039 glucose-6-phosphate + 0.3694 glutamate + 0.0998 glutamine + 0.0215 glycine + 0.0001 GMP + 0.0179 GSH + 0.0001 GSSG + 0.0039 GTP + 0.0024 histidine + 0.0002 isocitrate + 0.0102 isoleucine + 0.0102 leucine + 0.0029 lysine + 0.0081 malate + 0.0037 methionine + 0.0029 NAD+ + 0.0004 NADH + 0.0002 NADP+ + 0.0004 NADPH + 0.0049 phenylalanine + 0.0102 phenylpyruvate + 0.0071 proline + 0.034 pyruvate + 0.0002 ribose-5-phosphate + 0.0282 serine + 0.0388 threonine + 0.001 tryptophan + 0.0054 tyrosine + 0.0008 UDP + 0.0088 UDP-glucose + 0.0006 UDP-glucuronate + 0.052 UDP-N-acetylglucosamine + 0.0102 UTP + 0.0088 valine => metabolite pool biomass in the cytosol. Small metabolite pool for biomass reaction, no gene assigned.
- 0.0345 11-cis-retinol [cytosol] + 0.0172 18-hydroxy-all-trans-retinoate [cytosol] + 0.0172 18-hydroxy-all-trans-retinoate [endoplasmic reticulum] + 0.0172 24-oxo-1alpha,23,25-trihydroxyvitamin D3 [cytosol] + 0.0172 24-oxo-1alpha,23,25-trihydroxyvitamin D3 [mitochondria] + 0.0172 25-hydroxyvitamin D3-26,23-lactone [cytosol] + 0.0172 25-hydroxyvitamin D3-26,23-lactone [mitochondria] + 0.0345 3-carboxy-alpha-chromanol [cytosol] + 0.0172 4-hydroxyvitamin A1 [cytosol] + 0.0172 4-hydroxyvitamin A1 [endoplasmic reticulum] + 0.0172 4-OH-13-cis-retinal [cytosol] + 0.0172 4-OH-13-cis-retinal [endoplasmic reticulum] + 0.0172 4-OH-retinal [cytosol] + 0.0172 4-OH-retinal [endoplasmic reticulum] + 0.0345 4-oxo-13-cis-retinoate [endoplasmic reticulum] + 0.0172 4-oxo-9-cis-retinal [cytosol] + 0.0172 4-oxo-9-cis-retinal [endoplasmic reticulum] + 0.0172 4-oxo-9-cis-retinoyl-beta-glucuronide [cytosol] + 0.0172 4-oxo-9-cis-retinoyl-beta-glucuronide [endoplasmic reticulum] + 0.0172 4-oxo-all-trans-retinoate [cytosol] + 0.0172 4-oxo-all-trans-retinoate [endoplasmic reticulum] + 0.0345 4-oxoretinol [cytosol] + 0.0345 5,8-epoxy-13-cis-retinoate [cytosol] + 0.0345 9-cis-retinol [cytosol] + 0.0345 biotin [cytosol] + 0.0345 cobamide-coenzyme [mitochondria] + 0.0345 FADH2 [cytosol] + 0.0345 gamma-CEHC-glucuronide [cytosol] + 0.0345 heme [mitochondria] + 0.0345 L-carnitine [cytosol] + 0.0345 lipoic acid [cytosol] + 0.0345 N-retinylidene-N-retinylethanolamine [cytosol] + 0.0345 pyridoxal-phosphate [cytosol] + 0.0345 riboflavin [cytosol] + 0.0345 tetrahydrobiopterin [cytosol] + 0.0345 THF [cytosol] + 0.0345 thiamin-PP [cytosol] + 0.0345 ubiquinol [mitochondria] => cofactor pool biomass [cytosol]. Cofactors and vitamins pool for biomass reaction, no gene assigned.

Subsystem: Artificial reactions